One subsystem of GCA_003086375-draft (mjrimon/Sulfolobus-panGEM), a genome-scale metabolic model of an organism or community that the file does not name: 23 reactions and 3 genes.

1. 3-Hydroxypropionyl-CoA hydro-lyase, EC 4.2.1.17
   3-Hydroxypropanoyl-CoA <-> H2O + Acrylyl-CoA  (cytosol)
   Genes: PVU70008.1

2. 3-Hydroxyisopentyl-CoA hydro-lyase, EC 4.2.1.17
   3-Hydroxyisovaleryl-CoA <-> H2O + H+ + Dimethylacryloyl-CoA  (cytosol)
   Genes: PVU70008.1

3. (S)-3-Hydroxydodecanoyl-CoA hydro-lyase, EC 4.2.1.17
   (S)-3-Hydroxydodecanoyl-CoA <-> H2O + (2E)-Dodecenoyl-CoA  (cytosol)
   Genes: PVU70008.1

4. (2S,3S)-3-Hydroxy-2-methylbutanoyl-CoA hydro-liase, EC 4.2.1.17
   2-methyl-3-hydroxy-butyryl-CoA <-> H2O + Tiglyl-CoA  (cytosol)
   Genes: PVU70008.1

5. Enoyl-CoA-hydratase-1, EC 4.2.1.17
   H2O + H+ + Tiglyl-CoA <-> 3-Hydroxy-2-methyl-butyryl-CoA  (cytosol)
   Genes: PVU70008.1

6. (S)-3-Hydroxyisobutyryl-CoA hydro-lyase, EC 4.2.1.17
   H2O + Methacrylyl-CoA <-> (S)-3-Hydroxyisobutyryl-CoA  (cytosol)
   Genes: PVU70008.1

7. (S)-3-Hydroxyhexadecanoyl-CoA hydro-lyase, EC 4.2.1.17
   (S)-3-Hydroxyhexadecanoyl-CoA <-> H2O + (2E)-Hexadecenoyl-CoA  (cytosol)
   Genes: PVU70008.1

8. (S)-3-Hydroxytetradecanoyl-CoA hydro-lyase, EC 4.2.1.17
   (S)-3-Hydroxytetradecanoyl-CoA <-> H2O + (2E)-Tetradecenoyl-CoA  (cytosol)
   Genes: PVU70008.1

9. (S)-Hydroxydecanoyl-CoA hydro-lyase, EC 4.2.1.17
   (S)-Hydroxydecanoyl-CoA <-> H2O + (2E)-Decenoyl-CoA  (cytosol)
   Genes: PVU70008.1

10. (S)-Hydroxyoctanoyl-CoA hydro-lyase, EC 4.2.1.17
   (S)-Hydroxyoctanoyl-CoA <-> H2O + (2E)-Octenoyl-CoA  (cytosol)
   Genes: PVU70008.1

11. (S)-Hydroxyhexanoyl-CoA hydro-lyase, EC 4.2.1.17
   (S)-Hydroxyhexanoyl-CoA <-> H2O + (2E)-Hexenoyl-CoA  (cytosol)
   Genes: PVU70008.1

12. cis-2-Methyl-5-isopropylhexa-2,5-dienoyl-CoA hydro-lyase, EC 4.2.1.17
   H2O + cis-2-Methyl-5-isopropylhexa-2,5-dienoyl-CoA <-> 3-Hydroxy-2,6-dimethyl-5-methylene-heptanoyl-CoA  (cytosol)
   Genes: PVU70008.1

13. trans-2-Methyl-5-isopropylhexa-2,5-dienoyl-CoA hydro-lyase, EC 4.2.1.17
   H2O + trans-2-Methyl-5-isopropylhexa-2,5-dienoyl-CoA <-> 3-Hydroxy-2,6-dimethyl-5-methylene-heptanoyl-CoA  (cytosol)
   Genes: PVU70008.1

14. (3S)-3-hydroxyacyl-CoA hydro-lyase, EC 4.2.1.17
   H2O + 5-Carboxy-2-pentenoyl-CoA <-> H+ + (3S)-3-Hydroxyadipyl-CoA  (cytosol)
   Genes: PVU70008.1

15. (3S)-3-Hydroxyacyl-CoA hydro-lyase, EC 4.2.1.17
   (S)-3-Hydroxyacyl-CoA <-> H2O + trans-2-Enoyl-CoA  (cytosol)
   Genes: PVU70008.1

16. (3R)-3-Hydroxyacyl-CoA hydro-lyase, EC 4.2.1.17
   (R)-3-Hydroxyacyl-CoA <-> H2O + cis-2,3-Dehydroacyl-CoA  (cytosol)
   Genes: PVU70008.1

17. rxn07679, EC 4.2.1.17
   3-Hydroxy-OPC8-CoA <-> H2O + trans-2-Enoyl-OPC8-CoA  (cytosol)
   Genes: PVU70008.1

18. rxn07683, EC 4.2.1.17
   3-Hydroxy-OPC6-CoA <-> H2O + trans-2-Enoyl-OPC6-CoA  (cytosol)
   Genes: PVU70008.1

19. rxn07687, EC 4.2.1.17
   3-Hydroxy-OPC4-CoA <-> H2O + trans-2-Enoyl-OPC4-CoA  (cytosol)
   Genes: PVU70008.1

20. 3-hydroxy-5-methylhex-4-enoyl-CoA hydro-lyase, EC 4.2.1.17
   H2O + (2E)-5-Methylhexa-2,4-dienoyl-CoA <-> 3-Hydroxy-5-methylhex-4-enoyl-CoA  (cytosol)
   Genes: PVU70008.1

21. 3-hydroxyacyl-CoA dehydratase (3-hydroxyoctadecanoyl-CoA), EC 4.2.1.17
   (S)-3-Hydroxyoctadecanoyl-CoA <-> H2O + (2E)-Octadecenoyl-CoA  (cytosol)
   Genes: PVU70008.1

22. Enoyl-CoA hydratase, EC 4.2.1.17
   H2O + H+ + Methacrylyl-CoA <-> 3-Hydroxyisobutyryl-CoA  (cytosol)
   Genes: PVU70008.1

23. 3-Hydroxy-2-methylpropanoate:NAD+ oxidoreductase, EC 1.1.1.31
   NAD + (2R)-3-hydroxy-2-methylpropanoate <-> H+ + NADH + (2S)-2-methyl-3-oxopropanoate  (cytosol)
   Genes: PVU69174.1 or PVU70017.1

Subsystem: phenylacetate degradation I (aerobic)